1496.2748.PATRIC.KEGGprot.bhi (csbl/cdifficile_diet_interactions): Terpenoid backbone biosynthesis
Organism: an organism or community that the file does not name
15 reactions and 14 genes.
The model file names no subsystems; reactions are grouped by the subsystem or pathway that their identifiers have in BiGG, VMH, KEGG or MetaCyc, so a group may be only a fragment of its pathway.
Identifiers like cdf:CD630_35660 are KEGG genes, often of other species, which seem to stand in for this genome's matching genes.

1. Cdp-Me Kinase (rxn27525_c), EC 2.7.1.148
   4--cytidine5-diphospho-2-C-methyl-D-erythritol + ATP ⇌ 2-phospho-4--cytidine5-diphospho-2-C-methyl-D-erythritol + ADP + H+  (cytosol)
   Genes: cdf:CD630_35660

2. (E)-4-hydroxy-3-methylbut-2-en-1-yl-diphosphate:oxidized ferredoxin (rxn32619_c), EC 1.17.7.1
   2-C-methyl-D-erythritol2-4-cyclodiphosphate + 2 H+ + 2 Reducedferredoxin ⇌ 1-Hydroxy-2-methyl-2-butenyl 4-diphosphate + H2O + 2 Oxidizedferredoxin  (cytosol)
   Genes: cdc:CD196_1992

3. (E)-4-hydroxy-3-methylbut-2-en-1-yl diphosphate reductase (rxn26481_c), EC 1.17.1.2
   NADH + H+ + 1-Hydroxy-2-methyl-2-butenyl 4-diphosphate → H2O + NAD + DMAPP  (cytosol)
   Genes: sth:STH1670 or cdc:CD196_1738 or tfr:BR63_04245

4. (2E,6E)-farnesyl diphosphate synthetase (rxn38135_c), EC 2.5.1.1
   DMAPP + Isopentenyldiphosphate → PPi + H+ + Geranyldiphosphate  (cytosol)
   Genes: cdf:CD630_12050

5. (2E,6E)-farnesyl diphosphate synthase (rxn38104_c), EC 2.5.1.10
   Geranyldiphosphate + Isopentenyldiphosphate → Farnesyldiphosphate + PPi + H+  (cytosol)
   Genes: cdf:CD630_12050

6. Trans,Trans-Farnesyl-Diphosphate:Isopentenyl-Diphosphate Farnesyltranstransferase (rxn38099_c), EC 2.5.1.29
   Isopentenyldiphosphate + Farnesyldiphosphate → Geranylgeranyl diphosphate + PPi + H+  (cytosol)
   Genes: cdf:CD630_12050

7. Heppp Synthase (rxn29019_c), EC 2.5.1.30
   4 Isopentenyldiphosphate + Farnesyldiphosphate → all-trans-Heptaprenyl diphosphate + 4 PPi + 4 H+  (cytosol)
   Genes: sth:STH903 or cdf:CD630_32720

8. Isopentenylpyrophosphate Isomerase (rxn19936_c), EC 5.3.3.2
   Isopentenyldiphosphate ⇌ DMAPP  (cytosol)
   Genes: mcol:MCOLE_v1c04920

9. (E)-4-hydroxy-3-methylbut-2-en-1-yl diphosphate reductase (rxn19956_c), EC 1.17.1.2
   NADPH + H+ + 1-Hydroxy-2-methyl-2-butenyl 4-diphosphate → H2O + NADP + Isopentenyldiphosphate  (cytosol)
   Genes: sth:STH1670 or cdc:CD196_1738 or tfr:BR63_04245

10. Di-Trans,Poly-Cis-Decaprenyl-Diphosphate:Isopentenyl-Diphosphate (rxn32376_c), EC 2.5.1.31
   7 Isopentenyldiphosphate + trans,trans,cis-Geranylgeranyl diphosphate → Bactoprenyl diphosphate + 7 PPi + 7 H+  (cytosol)
   Genes: cdf:CD630_21360 or cdf:CD630_27620

11. Isopentenyl Phosphate Kinase (rxn20839_c), EC 2.7.4.-, 2.7.4.26
   ATP + H+ + Isopentenyl phosphate ⇌ ADP + Isopentenyldiphosphate  (cytosol)

12. 1-Deoxy-D-xylulose-5-phosphate isomeroreductase (rxn19646_c), EC 1.1.1.267
   2-C-methyl-D-erythritol4-phosphate + NADP ⇌ 1-deoxy-D-xylulose5-phosphate + NADPH + H+  (cytosol)
   Genes: psim:KR76_10670 or cdc:CD196_1994

13. 2-C-methyl-D-erythritol 2,4-cyclodiphosphate synthase (rxn28646_c), EC 4.6.1.12
   CMP + 2-C-methyl-D-erythritol2-4-cyclodiphosphate → 2-phospho-4--cytidine5-diphospho-2-C-methyl-D-erythritol  (cytosol)
   Genes: cdc:CD196_0049

14. (R)-Mevalonate:NAD+ oxidoreductase (CoA-acetylating) (rxn01500_c), EC 1.1.1.88
   Mevalonic acid + 2 NAD + CoA ⇌ 2 NADH + 2 H+ + HMG-CoA  (cytosol)

15. ATP:(R)-mevalonate 5-phosphotransferase (rxn01607_c), EC 2.7.1.36
   ATP + Mevalonic acid ⇌ 5-phosphomevalonate + ADP + H+  (cytosol)

Genes: cdf:CD630_21360, cdf:CD630_27620, cdf:CD630_12050, cdf:CD630_35660, cdc:CD196_1992, psim:KR76_10670, cdc:CD196_1994, sth:STH1670, cdc:CD196_1738, tfr:BR63_04245, cdc:CD196_0049, sth:STH903, cdf:CD630_32720, mcol:MCOLE_v1c04920